Metabolic pathways - Salmonella enterica subsp. enterica serovar Typhimurium var. 5- CFSAN001921 (part 6 of 10)
KEGG pathway setc01100
Organism: Salmonella enterica subsp. enterica serovar Typhimurium var. 5- CFSAN001921 (Prokaryotes > Bacteria > Enterobacteria > Salmonella)
The steps and any description are KEGG's general ones. This genome's genes are matched to them by orthology.

Reductive pentose phosphate cycle (Calvin cycle) (module M00165, partly present)
14. D-Ribulose 5-phosphate <=> D-Ribulose 1,5-bisphosphate. ATP + D-Ribulose 5-phosphate <=> ADP + D-Ribulose 1,5-bisphosphate (R01523, EC 2.7.1.19). Catalysed by phosphoribulokinase: CFSAN001921_23125.

Reductive citrate cycle (Arnon-Buchanan cycle) (module M00173, partly present)
1. Acetyl-CoA <=> Pyruvate. Reaction R01196 (CFSAN001921_08850), as in the alternative to steps 1-3 of module M00307. Alternatively: Reaction R10866 (CFSAN001921_08850), as in the alternative to steps 1-3 of module M00307.
2. Pyruvate <=> Phosphoenolpyruvate. ATP + Pyruvate + H2O <=> AMP + Phosphoenolpyruvate + Orthophosphate (R00199, EC 2.7.9.2). Catalysed by pyruvate, water dikinase: CFSAN001921_10410.
3. Phosphoenolpyruvate <=> Oxaloacetate. Orthophosphate + Oxaloacetate <=> H2O + Phosphoenolpyruvate + CO2 (R00345, EC 4.1.1.31). Catalysed by phosphoenolpyruvate carboxylase: CFSAN001921_19820.
4. Oxaloacetate <=> (S)-Malate. Reaction R00342 (CFSAN001921_00195), as in step 10 of module M00009.
5. (S)-Malate <=> Fumarate. Reaction R01082 (CFSAN001921_10210, CFSAN001921_09800, CFSAN001921_18905, CFSAN001921_13215, CFSAN001921_13220, fumC), as in step 9 of module M00009.
6. Fumarate <=> Succinate. Reaction R02164 (sdhA, sdhB, sdhC, sdhD, CFSAN001921_18700, CFSAN001921_18705, CFSAN001921_18710, CFSAN001921_18715), as in step 8 of module M00009.
7. Succinate <=> Succinyl-CoA. Reaction R00405 (CFSAN001921_13340, sucC), as in step 7 of module M00009.
8. Succinyl-CoA <=> 2-Oxoglutarate. Reaction R01197. No gene is listed for this step.
9. 2-Oxoglutarate <=> Isocitrate. Reaction R00267 (CFSAN001921_10980), as in step 3 of module M00009.
10. Isocitrate <=> cis-Aconitate. Reaction R01900 (CFSAN001921_08530, CFSAN001921_16620), as in step 2 of module M00009.
11. cis-Aconitate <=> Citrate. Reaction R01325 (CFSAN001921_08530, CFSAN001921_16620), as in step 2 of module M00009.
12. Citrate <=> (3S)-Citryl-CoA. Reaction R01322. No gene is listed for this step.
13. (3S)-Citryl-CoA <=> Oxaloacetate + Acetyl-CoA. Reaction R00354. No gene is listed for this step.

Cobalamin biosynthesis, aerobic, uroporphyrinogen III => precorrin 2 => cobyrinate a,c-diamide (module M00925, partly present)
1. Uroporphyrinogen III <=> Precorrin 2. Reaction R03194 (cysG, CFSAN001921_20750), as in step 6 of module M00846.
2. Precorrin 2 <=> Precorrin 3A. S-Adenosyl-L-methionine + Precorrin 2 <=> S-Adenosyl-L-homocysteine + Precorrin 3A + H+ (R03948, EC 2.1.1.130). Catalysed by precorrin-2/cobalt-factor-2 C20-methyltransferase: CFSAN001921_06665.
3. Precorrin 3A <=> Precorrin 3B. Reaction R05217. No gene is listed for this step.
4. Precorrin 3B <=> Precorrin 4. S-Adenosyl-L-methionine + Precorrin 3B <=> S-Adenosyl-L-homocysteine + Precorrin 4 (R05180, EC 2.1.1.131). Catalysed by precorrin-3B C17-methyltransferase / cobalt-factor III methyltransferase: cbiH.
5. Precorrin 4 <=> Precorrin 5. S-Adenosyl-L-methionine + Precorrin 4 <=> S-Adenosyl-L-homocysteine + Precorrin 5 (R05181, EC 2.1.1.133). Catalysed by precorrin-4/cobalt-precorrin-4 C11-methyltransferase: cbiF.
6. Precorrin 5 <=> Precorrin 6X. Reaction R05219. No gene is listed for this step.
7. Precorrin 6X <=> Precorrin 6Y. Precorrin 6Y + NADP+ <=> Precorrin 6X + NADPH + H+ (R05150, EC 1.3.1.54). Catalysed by precorrin-6A/cobalt-precorrin-6A reductase: CFSAN001921_06655.
8. Precorrin 6Y <=> Precorrin 8X. Reaction R05149. No gene is listed for this step.
9. Precorrin 8X <=> Hydrogenobyrinate (R05177, EC 5.4.99.61). Catalysed by precorrin-8X/cobalt-precorrin-8 methylmutase: cbiC.
10. Hydrogenobyrinate <=> Hydrogenobyrinate a,c diamide. Hydrogenobyrinate + 2 L-Glutamine + 2 ATP + 2 H2O <=> Hydrogenobyrinate a,c diamide + 2 Orthophosphate + 2 L-Glutamate + 2 ADP (R05224, EC 6.3.5.9). Catalysed by cobyrinic acid a,c-diamide synthase: CFSAN001921_06610.
11. Hydrogenobyrinate a,c diamide <=> Cob(II)yrinate a,c diamide. Hydrogenobyrinate a,c diamide + Cobalt ion + ATP + H2O <=> Cob(II)yrinate a,c diamide + Orthophosphate + ADP + H+ (R05227, EC 6.6.1.2). Catalysed by cobaltochelatase CobS: CFSAN001921_24260.

Galacturonate degradation, bacteria, galacturonate => pyruvate + glyceraldehyde-3P (module M00631, partly present)
1. D-Galacturonate <=> D-Tagaturonate (R01983, EC 5.3.1.12). Catalysed by glucuronate isomerase: CFSAN001921_01330.
2. D-Tagaturonate <=> D-Altronate. Reaction R02555. No gene is listed for this step.
3. D-Altronate <=> 2-Dehydro-3-deoxy-D-gluconate. D-Altronate <=> 2-Dehydro-3-deoxy-D-gluconate + H2O (R01540, EC 4.2.1.7). Catalysed by altronate dehydratase small subunit: CFSAN001921_13785; altronate dehydratase large subunit: CFSAN001921_13780.
4. 2-Dehydro-3-deoxy-D-gluconate <=> 2-Dehydro-3-deoxy-6-phospho-D-gluconate. Reaction R01541 (CFSAN001921_22390), as in step 4 of module M00061.
5. 2-Dehydro-3-deoxy-6-phospho-D-gluconate <=> Pyruvate + D-Glyceraldehyde 3-phosphate. Reaction R05605 (CFSAN001921_07645, CFSAN001921_21610), as in step 5 of module M00061.

Adenine ribonucleotide degradation, AMP => Urate (module M00958, partly present)
1. AMP <=> IMP. Reaction R00181. No gene is listed for this step.
2. IMP <=> Inosine. IMP + H2O <=> Inosine + Orthophosphate (R01126, EC 3.1.3.5, 3.1.3.-). Catalysed by 5'-nucleotidase: CFSAN001921_13625; 5'/3'-nucleotidase: surE (CFSAN001921_02440); 5'-nucleotidase / UDP-sugar diphosphatase: ushA (CFSAN001921_14560); GMP/IMP 5'-nucleotidase: CFSAN001921_22965.
3. From the substrate of step 1: AMP <=> Adenosine. AMP + H2O <=> Adenosine + Orthophosphate (R00183, EC 3.1.3.5). Catalysed by 5'-nucleotidase: CFSAN001921_13625; 5'/3'-nucleotidase: surE; 5'-nucleotidase / UDP-sugar diphosphatase: ushA.
4. Adenosine <=> Inosine. Adenosine + H2O <=> Inosine + Ammonia (R01560, EC 3.5.4.4). Catalysed by adenosine deaminase: CFSAN001921_09820; purine-nucleoside/S-methyl-5'-thioadenosine phosphorylase / adenosine deaminase: CFSAN001921_03715.
5. Inosine <=> Hypoxanthine. Inosine + Orthophosphate <=> Hypoxanthine + alpha-D-Ribose 1-phosphate (R01863, EC 2.4.2.1). Catalysed by purine-nucleoside phosphorylase: CFSAN001921_04660; purine-nucleoside phosphorylase: deoD (CFSAN001921_17575); purine-nucleoside/S-methyl-5'-thioadenosine phosphorylase / adenosine deaminase: CFSAN001921_03715; purine/pyrimidine-nucleoside phosphorylase: CFSAN001921_15085.
6. Hypoxanthine <=> Xanthine. Reaction R01768 or R01769. No gene is listed for this step.
7. Xanthine <=> Urate. Reaction R02103 or R02107. No gene is listed for this step.

GABA (gamma-Aminobutyrate) shunt (module M00027, partly present)
1. L-Glutamate <=> 4-Aminobutanoate. Reaction R00261. No gene is listed for this step.
2. 4-Aminobutanoate <=> Succinate semialdehyde. 4-Aminobutanoate + 2-Oxoglutarate <=> Succinate semialdehyde + L-Glutamate (R01648, EC 2.6.1.19). Catalysed by 4-aminobutyrate aminotransferase / (S)-3-amino-2-methylpropionate transaminase / 5-aminovalerate transaminase: CFSAN001921_03120.
3. Succinate semialdehyde <=> Succinate. Succinate semialdehyde + NAD+ + H2O <=> Succinate + NADH + H+ (R00713, EC 1.2.1.16, 1.2.1.24). Catalysed by succinate-semialdehyde dehydrogenase / glutarate-semialdehyde dehydrogenase: gabD, CFSAN001921_17825; succinate-semialdehyde dehydrogenase: CFSAN001921_09500. Alternatively: Succinate semialdehyde + NADP+ + H2O <=> Succinate + NADPH + H+ (R00714, EC 1.2.1.16, 1.2.1.79). Catalysed by succinate-semialdehyde dehydrogenase / glutarate-semialdehyde dehydrogenase: gabD, CFSAN001921_17825; succinate-semialdehyde dehydrogenase: CFSAN001921_09500.

C1-unit interconversion, prokaryotes (module M00140, partly present)
1. Tetrahydrofolate <=> 5,10-Methylenetetrahydrofolate. 5,10-Methylenetetrahydrofolate + Glycine + H2O <=> Tetrahydrofolate + L-Serine (R00945, EC 2.1.2.1). Catalysed by glycine hydroxymethyltransferase: glyA (CFSAN001921_03995).
2. 5,10-Methylenetetrahydrofolate <=> 5,10-Methenyltetrahydrofolate. 5,10-Methylenetetrahydrofolate + NADP+ <=> 5,10-Methenyltetrahydrofolate + NADPH (R01220, EC 1.5.1.5). Catalysed by methylenetetrahydrofolate dehydrogenase (NADP+) / methenyltetrahydrofolate cyclohydrolase: CFSAN001921_14320.
3. 5,10-Methenyltetrahydrofolate <=> 10-Formyltetrahydrofolate. 5,10-Methenyltetrahydrofolate + H2O <=> 10-Formyltetrahydrofolate + H+ (R01655, EC 3.5.4.9). Catalysed by methylenetetrahydrofolate dehydrogenase (NADP+) / methenyltetrahydrofolate cyclohydrolase: CFSAN001921_14320.
4. 10-Formyltetrahydrofolate <=> Tetrahydrofolate. Reaction R00943. No gene is listed for this step.

Isoleucine biosynthesis, pyruvate => 2-oxobutanoate (module M00535, partly present)
1. Pyruvate <=> (R)-2-Methylmalate. Reaction R07399. No gene is listed for this step.
2. (R)-2-Methylmalate <=> 2-Methylmaleate. (R)-2-Methylmalate <=> 2-Methylmaleate + H2O (R03896, EC 4.2.1.35). Catalysed by 3-isopropylmalate/(R)-2-methylmalate dehydratase large subunit: CFSAN001921_15390, CFSAN001921_16865; 3-isopropylmalate/(R)-2-methylmalate dehydratase small subunit: leuD.
3. 2-Methylmaleate <=> D-erythro-3-Methylmalate. 2-Methylmaleate + H2O <=> D-erythro-3-Methylmalate (R03898, EC 4.2.1.35). Catalysed by 3-isopropylmalate/(R)-2-methylmalate dehydratase large subunit: CFSAN001921_15390, CFSAN001921_16865; 3-isopropylmalate/(R)-2-methylmalate dehydratase small subunit: leuD.
4. D-erythro-3-Methylmalate <=> 2-Oxobutanoate. 2-Oxobutanoate + CO2 + NADH + H+ <=> D-erythro-3-Methylmalate + NAD+ (R00994, EC 1.1.1.85). Catalysed by 3-isopropylmalate dehydrogenase: CFSAN001921_16860.

Cysteine biosynthesis, methionine => cysteine (module M00609, partly present)
1. L-Methionine <=> S-Adenosyl-L-methionine. Orthophosphate + Diphosphate + S-Adenosyl-L-methionine <=> ATP + L-Methionine + H2O (R00177, EC 2.5.1.6). Catalysed by S-adenosylmethionine synthetase: CFSAN001921_01580.
2. S-Adenosyl-L-methionine <=> S-Adenosyl-L-homocysteine. Reaction R10404. No gene is listed for this step.
3. S-Adenosyl-L-homocysteine <=> S-Ribosyl-L-homocysteine. S-Adenosyl-L-homocysteine + H2O <=> S-Ribosyl-L-homocysteine + Adenine (R00194, EC 3.2.2.9). Catalysed by adenosylhomocysteine nucleosidase: CFSAN001921_16370.
4. S-Ribosyl-L-homocysteine <=> L-Homocysteine. S-Ribosyl-L-homocysteine <=> (S)-4,5-Dihydroxypentane-2,3-dione + L-Homocysteine (R01291, EC 4.4.1.21). Catalysed by S-ribosylhomocysteine lyase: CFSAN001921_02990.
5. L-Homocysteine <=> L-Cystathionine. Reaction R10305. No gene is listed for this step.
6. L-Cystathionine <=> L-Cysteine. Reaction R01001. No gene is listed for this step.

Guanine ribonucleotide degradation, GMP => Urate (module M00959, partly present)
1. GMP <=> Guanosine. GMP + H2O <=> Guanosine + Orthophosphate (R01227, EC 3.1.3.5, 3.1.3.-). Catalysed by 5'-nucleotidase: CFSAN001921_13625; 5'/3'-nucleotidase: surE; 5'-nucleotidase / UDP-sugar diphosphatase: ushA; GMP/IMP 5'-nucleotidase: CFSAN001921_22965.
2. Guanosine <=> Guanine. Guanosine + Orthophosphate <=> Guanine + alpha-D-Ribose 1-phosphate (R02147, EC 2.4.2.1). Catalysed by purine-nucleoside phosphorylase: CFSAN001921_04660; purine-nucleoside phosphorylase: deoD; purine-nucleoside/S-methyl-5'-thioadenosine phosphorylase / adenosine deaminase: CFSAN001921_03715; purine/pyrimidine-nucleoside phosphorylase: CFSAN001921_15085.
3. Guanine <=> Xanthine. Reaction R01676. No gene is listed for this step.
4. Xanthine <=> Urate. Reaction R02103 or R02107. No gene is listed for this step.

GDP-DDmanHep biosynthesis, sedoheptulose-7P => GDP-DDmanHep (module M01028, partly present)
1. Sedoheptulose 7-phosphate <=> D-glycero-alpha-D-manno-Heptose 7-phosphate (R09769, EC 5.3.1.28). Catalysed by D-sedoheptulose 7-phosphate isomerase: gmhA.
2. D-glycero-alpha-D-manno-Heptose 7-phosphate <=> D-glycero-alpha-D-manno-Heptose 1,7-bisphosphate. Reaction R09770. No gene is listed for this step.
3. D-glycero-alpha-D-manno-Heptose 1,7-bisphosphate <=> D-glycero-alpha-D-manno-Heptose 1-phosphate. D-glycero-alpha-D-manno-Heptose 1,7-bisphosphate + H2O <=> D-glycero-alpha-D-manno-Heptose 1-phosphate + Orthophosphate (R09771, EC 3.1.3.83). Catalysed by D-glycero-D-manno-heptose 1,7-bisphosphate phosphatase: CFSAN001921_16160.
4. D-glycero-alpha-D-manno-Heptose 1-phosphate <=> GDP-D-glycero-alpha-D-manno-heptose. Reaction R09772. No gene is listed for this step.

Further reactions
3-Oxopropanoate <=> 3-Hydroxypropanoate. 3-Hydroxypropanoate + NADP+ <=> 3-Oxopropanoate + NADPH + H+ (R09289, EC 1.1.1.-). Catalysed by 3-hydroxy acid dehydrogenase / malonic semialdehyde reductase: CFSAN001921_09570.
3-Hydroxypropionyl-CoA <=> Propenoyl-CoA. 3-Hydroxypropionyl-CoA <=> Propenoyl-CoA + H2O (R03045, EC 4.2.1.17). Catalysed by 3-hydroxyacyl-CoA dehydrogenase / enoyl-CoA hydratase / 3-hydroxybutyryl-CoA epimerase: fadJ; 3-hydroxyacyl-CoA dehydrogenase / enoyl-CoA hydratase / 3-hydroxybutyryl-CoA epimerase / enoyl-CoA isomerase: fadB.
Propenoyl-CoA <=> Propanoyl-CoA. Propanoyl-CoA + NADP+ <=> Propenoyl-CoA + NADPH + H+ (R00919, EC 1.3.1.-). Catalysed by acrylyl-CoA reductase (NADPH): CFSAN001921_00105.
3-Methylfumaryl-CoA <=> (3S)-Citramalyl-CoA. 3-Methylfumaryl-CoA + H2O <=> (3S)-Citramalyl-CoA (R09282, EC 4.2.1.153). Catalysed by 3-methylfumaryl-CoA hydratase: CFSAN001921_12720.
(3S)-Citramalyl-CoA <=> Acetyl-CoA + Pyruvate (R00237, EC 4.1.3.25). Catalysed by (S)-citramalyl-CoA lyase: CFSAN001921_01425.
Acetaldehyde <=> Acetyl-CoA. Acetaldehyde + CoA + NAD+ <=> Acetyl-CoA + NADH + H+ (R00228, EC 1.2.1.10). Catalysed by aldehyde dehydrogenase: CFSAN001921_04450; acetaldehyde dehydrogenase / alcohol dehydrogenase: CFSAN001921_08340.
Propanal <=> Propanoyl-CoA. Propanal + NAD+ + CoA <=> Propanoyl-CoA + NADH + H+ (R09097, EC 1.2.1.87). Catalysed by propionaldehyde dehydrogenase: CFSAN001921_06530.
3-Oxo-OPC8-CoA <=> OPC6-CoA. OPC6-CoA + Acetyl-CoA <=> CoA + 3-Oxo-OPC8-CoA (R07891, EC 2.3.1.16). Catalysed by acetyl-CoA acyltransferase: fadA.
3-Oxo-OPC6-CoA <=> OPC4-CoA. OPC4-CoA + Acetyl-CoA <=> CoA + 3-Oxo-OPC6-CoA (R07895, EC 2.3.1.16). Catalysed by acetyl-CoA acyltransferase: fadA.
3-Oxo-OPC4-CoA <=> (+)-7-Isojasmonic acid CoA. (+)-7-Isojasmonic acid CoA + Acetyl-CoA <=> CoA + 3-Oxo-OPC4-CoA (R07899, EC 2.3.1.16). Catalysed by acetyl-CoA acyltransferase: fadA.
2-Oxoglutarate <=> L-Glutamate. L-Glutamate + NADP+ + H2O <=> 2-Oxoglutarate + Ammonia + NADPH + H+ (R00248, EC 1.4.1.13, 1.4.1.3, 1.4.1.4). Catalysed by glutamate dehydrogenase (NAD(P)+): CFSAN001921_08110; glutamate dehydrogenase (NADP+): CFSAN001921_10660; glutamate synthase (NADPH) large chain: gltB (CFSAN001921_00340); glutamate synthase (NADPH) small chain: CFSAN001921_00335.
5'-Methylthioadenosine <=> 5-Methylthio-D-ribose. 5'-Methylthioadenosine + H2O <=> Adenine + 5-Methylthio-D-ribose (R01401, EC 3.2.2.9). Catalysed by adenosylhomocysteine nucleosidase: CFSAN001921_16370.
5'-Methylthioadenosine <=> S-Methyl-5-thio-D-ribose 1-phosphate. 5'-Methylthioadenosine + Orthophosphate <=> Adenine + S-Methyl-5-thio-D-ribose 1-phosphate (R01402, EC 2.4.2.28). Catalysed by purine-nucleoside/S-methyl-5'-thioadenosine phosphorylase / adenosine deaminase: CFSAN001921_03715.
4-Methylthio-2-oxobutanoic acid <=> L-Methionine. 4-Methylthio-2-oxobutanoic acid + L-Glutamate <=> L-Methionine + 2-Oxoglutarate (R07396, EC 2.6.1.57). Catalysed by aromatic-amino-acid transaminase: CFSAN001921_19175.
trans-Anhydromevalonate 5-phosphate <=> Isopentenyl phosphate. trans-Anhydromevalonate 5-phosphate <=> Isopentenyl phosphate + CO2 (R12895, EC 4.1.1.126). Catalysed by flavin prenyltransferase: CFSAN001921_02470, CFSAN001921_05010.
L-Lysine <=> D-Lysine (R00460, EC 5.1.1.10). Catalysed by amino-acid racemase: CFSAN001921_01990.
2-Oxoadipate <=> (R)-2-Hydroxyglutarate. 2-Oxoadipate + Oxygen <=> (R)-2-Hydroxyglutarate + CO2 (R13011, EC 1.13.11.93). Catalysed by 2-oxoadipate dioxygenase/decarboxylase: CFSAN001921_08980.
(R)-2-Hydroxyglutarate <=> 2-Oxoglutarate (R13036, EC 1.1.-.-). Catalysed by (R)-2-hydroxyglutarate dehydrogenase: CFSAN001921_10320.
Hydroxypyruvate <=> D-Glycerate. D-Glycerate + NAD+ <=> Hydroxypyruvate + NADH + H+ (R01388, EC 1.1.1.81). Catalysed by glyoxylate/hydroxypyruvate/2-ketogluconate reductase: CFSAN001921_22215; glyoxylate/hydroxypyruvate reductase: ghrA (CFSAN001921_11500).
D-Glycerate <=> 2-Phospho-D-glycerate. D-Glycerate + ATP <=> 2-Phospho-D-glycerate + ADP (R08572, EC 2.7.1.165). Catalysed by glycerate 2-kinase: CFSAN001921_00775, CFSAN001921_02275, CFSAN001921_14405.
2-Phosphoglycolate <=> Glycolate. 2-Phosphoglycolate + H2O <=> Glycolate + Orthophosphate (R01334, EC 3.1.3.18). Catalysed by phosphoglycolate phosphatase: CFSAN001921_23035.
Hydroxypyruvate <=> D-Glycerate. D-Glycerate + NADP+ <=> Hydroxypyruvate + NADPH + H+ (R01392, EC 1.1.1.79, 1.1.1.81). Catalysed by glyoxylate/hydroxypyruvate/2-ketogluconate reductase: CFSAN001921_22215; glyoxylate/hydroxypyruvate reductase: ghrA.
Uridine <=> alpha-D-Ribose 1-phosphate. Uridine + Orthophosphate <=> Uracil + alpha-D-Ribose 1-phosphate (R01876, EC 2.4.2.2, 2.4.2.3). Catalysed by uridine phosphorylase: CFSAN001921_20585; purine/pyrimidine-nucleoside phosphorylase: CFSAN001921_15085.
D-Ribulose 1-phosphate <=> Glycerone phosphate. D-Ribulose 1-phosphate <=> Glycerone phosphate + Glycolaldehyde (R12696, EC 4.1.2.17). Catalysed by L-fuculose-phosphate aldolase: CFSAN001921_02200.
D-Xylulose <=> D-Xylulose 5-phosphate. ATP + D-Xylulose <=> ADP + D-Xylulose 5-phosphate (R01639, EC 2.7.1.17). Catalysed by xylulokinase: CFSAN001921_22150.
5-Carboxy-2-pentenoyl-CoA <=> (3S)-3-Hydroxyadipyl-CoA. 5-Carboxy-2-pentenoyl-CoA + H2O <=> (3S)-3-Hydroxyadipyl-CoA (R06942, EC 4.2.1.17). Catalysed by 3-hydroxyacyl-CoA dehydrogenase / enoyl-CoA hydratase / 3-hydroxybutyryl-CoA epimerase: fadJ; 3-hydroxyacyl-CoA dehydrogenase / enoyl-CoA hydratase / 3-hydroxybutyryl-CoA epimerase / enoyl-CoA isomerase: fadB.
(3S)-3-Hydroxyadipyl-CoA <=> 3-Oxoadipyl-CoA. (3S)-3-Hydroxyadipyl-CoA + NAD+ <=> 3-Oxoadipyl-CoA + NADH + H+ (R06941, EC 1.1.1.35). Catalysed by 3-hydroxyacyl-CoA dehydrogenase / enoyl-CoA hydratase / 3-hydroxybutyryl-CoA epimerase: fadJ; 3-hydroxyacyl-CoA dehydrogenase / enoyl-CoA hydratase / 3-hydroxybutyryl-CoA epimerase / enoyl-CoA isomerase: fadB.
3-Oxoadipyl-CoA <=> Succinyl-CoA. Succinyl-CoA + Acetyl-CoA <=> CoA + 3-Oxoadipyl-CoA (R00829, EC 2.3.1.16). Catalysed by acetyl-CoA acyltransferase: fadA.
Coproporphyrin III <=> Fe-coproporphyrin III. Fe-coproporphyrin III + 2 H+ <=> Coproporphyrin III + Fe2+ (R11329, EC 4.99.1.9). Catalysed by protoporphyrin/coproporphyrin ferrochelatase: CFSAN001921_14590.
L-Leucine <=> 4-Methyl-2-oxopentanoate. L-Leucine + 2-Oxoglutarate <=> 4-Methyl-2-oxopentanoate + L-Glutamate (R01090, EC 2.6.1.42). Catalysed by branched-chain amino acid aminotransferase: CFSAN001921_20910.
3-Methylbutanoyl-CoA <=> 3-Methylcrotonyl-CoA. 3-Methylbutanoyl-CoA + FAD <=> 3-Methylcrotonyl-CoA + FADH2 (R04095, EC 1.3.8.7). Catalysed by acyl-CoA dehydrogenase: CFSAN001921_12715.
Oxaloacetate <=> L-Aspartate. L-Aspartate + 2-Oxoglutarate <=> Oxaloacetate + L-Glutamate (R00355, EC 2.6.1.1). Catalysed by aspartate aminotransferase: CFSAN001921_12215.
Pyruvate <=> L-Alanine. L-Alanine + 2-Oxoglutarate <=> Pyruvate + L-Glutamate (R00258, EC 2.6.1.2). Catalysed by alanine-synthesizing transaminase: CFSAN001921_05140.
N-Acetyl-L-citrulline <=> L-Citrulline. N-Acetyl-L-citrulline + H2O <=> Acetate + L-Citrulline (R09107, EC 3.5.1.16). Catalysed by acetylornithine deacetylase: CFSAN001921_19815.
Anthraniloyl-CoA <=> 2-Methylquinolin-4-ol. Anthraniloyl-CoA + 2 Malonyl-CoA <=> 2-Methylquinolin-4-ol + 3 CO2 + 3 CoA (R12049, EC 2.3.1.-). Catalysed by acyl carrier protein: iacP (CFSAN001921_02670), acpP (CFSAN001921_11195).
Indoleglycerol phosphate <=> Indole. Indoleglycerol phosphate <=> Indole + D-Glyceraldehyde 3-phosphate (R02340, EC 4.2.1.20). Catalysed by tryptophan synthase alpha chain: CFSAN001921_08450; tryptophan synthase beta chain: CFSAN001921_08455.
Acetate <=> Acetyl-CoA. ATP + Acetate + CoA <=> AMP + Diphosphate + Acetyl-CoA (R00235, EC 6.2.1.1). Catalysed by acetyl-CoA synthetase: CFSAN001921_19040.
CO2 <=> Formate. CO2 + Hydrogen <=> Formate (R12754, EC 1.17.98.5). Catalysed by formate dehydrogenase (hydrogenase) / hydrogen-dependent carbon dioxide reductase: CFSAN001921_18990, CFSAN001921_18995.
5,10-Methylenetetrahydrofolate <=> 5-Methyltetrahydrofolate. 5-Methyltetrahydrofolate + NAD+ <=> 5,10-Methylenetetrahydrofolate + NADH + H+ (R07168, EC 1.5.1.54). Catalysed by methylenetetrahydrofolate reductase (NADH): metF (CFSAN001921_19885).
Thiamin monophosphate <=> Thiamine. Thiamin monophosphate + H2O <=> Thiamine + Orthophosphate (R02135, EC 3.1.3.100). Catalysed by ribosome biogenesis GTPase / thiamine phosphate phosphatase: CFSAN001921_18670.
Uracil <=> 5,6-Dihydrouracil. 5,6-Dihydrouracil + NAD+ <=> Uracil + NADH + H+ (R00977, EC 1.3.1.1). Catalysed by dihydropyrimidine dehydrogenase (NAD+) subunit PreT: CFSAN001921_05855; dihydropyrimidine dehydrogenase (NAD+) subunit PreA: CFSAN001921_05850.
Thymine <=> (R)-5,6-Dihydrothymine. (R)-5,6-Dihydrothymine + NAD+ <=> Thymine + NADH + H+ (R11026, EC 1.3.1.1). Catalysed by dihydropyrimidine dehydrogenase (NAD+) subunit PreT: CFSAN001921_05855; dihydropyrimidine dehydrogenase (NAD+) subunit PreA: CFSAN001921_05850.
5-Hydroxyisourate <=> 5-Hydroxy-2-oxo-4-ureido-2,5-dihydro-1H-imidazole-5-carboxylate. 5-Hydroxyisourate + H2O <=> 5-Hydroxy-2-oxo-4-ureido-2,5-dihydro-1H-imidazole-5-carboxylate (R06601, EC 3.5.2.17). Catalysed by 5-hydroxyisourate hydrolase: CFSAN001921_11690.
(S)-Allantoin <=> Allantoate. (S)-Allantoin + H2O <=> Allantoate (R02425, EC 3.5.2.5). Catalysed by allantoinase: CFSAN001921_14415.
L-Threonine <=> 2-Oxobutanoate. L-Threonine <=> 2-Oxobutanoate + Ammonia (R00996, EC 4.3.1.19). Catalysed by threonine dehydratase: CFSAN001921_00785, CFSAN001921_20900.
7,8-Dihydroneopterin 3'-triphosphate <=> 6-Pyruvoyltetrahydropterin. 7,8-Dihydroneopterin 3'-triphosphate <=> 6-Pyruvoyltetrahydropterin + Triphosphate (R04286, EC 4.2.3.12). Catalysed by 6-pyruvoyltetrahydropterin/6-carboxytetrahydropterin synthase: CFSAN001921_02330.
N-Acetyl-D-mannosamine <=> N-Acetyl-D-mannosamine 6-phosphate. ATP + N-Acetyl-D-mannosamine <=> ADP + N-Acetyl-D-mannosamine 6-phosphate (R02705, EC 2.7.1.60). Catalysed by N-acylmannosamine kinase: CFSAN001921_00310.
Ammonia <=> L-Glutamine. ATP + L-Glutamate + Ammonia <=> ADP + Orthophosphate + L-Glutamine (R00253, EC 6.3.1.2). Catalysed by glutamine synthetase: glnA (CFSAN001921_20400).
(2R)-3-Sulfolactate <=> 3-Sulfopyruvate. (2R)-3-Sulfolactate + NAD+ <=> 3-Sulfopyruvate + NADH + H+ (R07136, EC 1.1.1.37). Catalysed by malate dehydrogenase: CFSAN001921_00195.
4-Maleylacetoacetate <=> 4-Fumarylacetoacetate (R03181, EC 5.2.1.2). Catalysed by maleylacetoacetate isomerase: CFSAN001921_05905.
3-Oxopropanoate <=> Acetyl-CoA. 3-Oxopropanoate + CoA + NAD+ <=> Acetyl-CoA + CO2 + NADH + H+ (R00705, EC 1.2.1.18, 1.2.1.27). Catalysed by malonate-semialdehyde dehydrogenase (acetylating) / methylmalonate-semialdehyde dehydrogenase: CFSAN001921_18295.
3-Oxopropanoate <=> Acetyl-CoA. 3-Oxopropanoate + CoA + NADP+ <=> Acetyl-CoA + CO2 + NADPH + H+ (R00706, EC 1.2.1.18). Catalysed by malonate-semialdehyde dehydrogenase (acetylating) / methylmalonate-semialdehyde dehydrogenase: CFSAN001921_18295.
O-Phospho-L-homoserine <=> L-Threonine. O-Phospho-L-homoserine + H2O <=> L-Threonine + Orthophosphate (R01466, EC 4.2.3.1). Catalysed by threonine synthase: CFSAN001921_17415.
Reduced FMN <=> FMN. Reduced FMN + NAD+ <=> FMN + NADH + H+ (R05705, EC 1.5.1.36, 1.5.1.41). Catalysed by flavin reductase (NADH): hpaC (CFSAN001921_11685); NAD(P)H-flavin reductase: fre (CFSAN001921_20530).
1-Dephospho-KDO2-lipid A <=> 1-PEtN-KDO2-lipid A. Phosphatidylethanolamine + 1-Dephospho-KDO2-lipid A <=> Diacylglycerol + 1-PEtN-KDO2-lipid A (R12202, EC 2.7.8.43). Catalysed by lipid A ethanolaminephosphotransferase: CFSAN001921_18945.
4'-Dephosphorylated 1-PEtN-KDO-lipid A <=> H. pylori KDO-lipid A. 4'-Dephosphorylated 1-PEtN-KDO-lipid A + H2O <=> H. pylori KDO-lipid A + (R)-3-(Tetradecanoyloxy)hexadecanoic acid (R12204, EC 3.1.1.-). Catalysed by lipid A 3-O-deacylase: CFSAN001921_10515.
L-Serine <=> Pyruvate. L-Serine <=> Pyruvate + Ammonia (R00220, EC 4.3.1.17, 4.3.1.19). Catalysed by L-serine dehydratase: CFSAN001921_00805, CFSAN001921_02215, CFSAN001921_05805, CFSAN001921_07955; threonine dehydratase: CFSAN001921_00785, CFSAN001921_20900.
8-Amino-7-(carboxyamino)nonanoate <=> Dethiobiotin. 8-Amino-7-(carboxyamino)nonanoate + ATP <=> Dethiobiotin + ADP + Orthophosphate (R12934, EC 6.3.3.3). Catalysed by dethiobiotin synthetase: CFSAN001921_09685, bioD.
Decaprenol phosphate + UDP-N-acetyl-D-glucosamine <=> GlcNAc-pyrophosphoryldecaprenol. UDP-N-acetyl-D-glucosamine + Decaprenol phosphate <=> UMP + GlcNAc-pyrophosphoryldecaprenol (R12075, EC 2.7.8.35). Catalysed by UDP-GlcNAc:undecaprenyl-phosphate/decaprenyl-phosphate GlcNAc-1-phosphate transferase: CFSAN001921_20840.
S-Adenosyl-L-methionine <=> S-Adenosyl-L-homocysteine. S-Adenosyl-L-methionine + DNA cytosine <=> S-Adenosyl-L-homocysteine + 5-Methylcytosine in DNA (R04858, EC 2.1.1.37). Catalysed by DNA (cytosine-5)-methyltransferase 1: CFSAN001921_07110, CFSAN001921_24070.
1D-myo-Inositol 3-phosphate <=> myo-Inositol. 1D-myo-Inositol 3-phosphate + H2O <=> myo-Inositol + Orthophosphate (R01187, EC 3.1.3.25). Catalysed by myo-inositol-1(or 4)-monophosphatase: CFSAN001921_04040.
gamma-L-Glutamylputrescine <=> gamma-Glutamyl-gamma-aminobutyraldehyde. gamma-L-Glutamylputrescine + H2O + Oxygen <=> gamma-Glutamyl-gamma-aminobutyraldehyde + Ammonia + Hydrogen peroxide (R07415, EC 1.4.3.-). Catalysed by gamma-glutamylputrescine oxidase: CFSAN001921_01385.
6-Phospho-D-gluconate <=> 2-Dehydro-3-deoxy-6-phospho-D-gluconate. 6-Phospho-D-gluconate <=> 2-Dehydro-3-deoxy-6-phospho-D-gluconate + H2O (R02036, EC 4.2.1.12). Catalysed by phosphogluconate dehydratase: CFSAN001921_07640.
(S)-Malate <=> Pyruvate + CO2. (S)-Malate + NADP+ <=> Pyruvate + CO2 + NADPH + H+ (R00216, EC 1.1.1.40). Catalysed by malate dehydrogenase (oxaloacetate-decarboxylating)(NADP+): CFSAN001921_04410.
sn-Glycerol 3-phosphate <=> 1-Acyl-sn-glycerol 3-phosphate. sn-Glycerol 3-phosphate + Acyl-CoA <=> 1-Acyl-sn-glycerol 3-phosphate + CoA (R00851, EC 2.3.1.15). Catalysed by glycerol-3-phosphate O-acyltransferase: CFSAN001921_19240.
1-Acyl-sn-glycerol 3-phosphate <=> Phosphatidate. Phosphatidate + CoA <=> 1-Acyl-sn-glycerol 3-phosphate + Acyl-CoA (R02241, EC 2.3.1.51). Catalysed by 1-acyl-sn-glycerol-3-phosphate acyltransferase: CFSAN001921_01145.
(S)-1-Pyrroline-5-carboxylate <=> L-Proline. L-Proline + NAD+ <=> (S)-1-Pyrroline-5-carboxylate + NADH + H+ (R01248, EC 1.5.1.2). Catalysed by pyrroline-5-carboxylate reductase: CFSAN001921_15110.
1,6-Anhydro-N-acetyl-beta-muramate <=> N-Acetylmuramic acid 6-phosphate. ATP + 1,6-Anhydro-N-acetyl-beta-muramate + H2O <=> ADP + N-Acetylmuramic acid 6-phosphate (R12755, EC 2.7.1.170). Catalysed by anhydro-N-acetylmuramic acid kinase: anmK (CFSAN001921_09910).
Prephenate <=> L-Arogenate. Oxaloacetate + L-Arogenate <=> L-Aspartate + Prephenate (R01731, EC 2.6.1.57). Catalysed by aromatic-amino-acid transaminase: CFSAN001921_19175.
Pectin <=> Pectate. Pectin + n H2O <=> n Methanol + Pectate (R02362, EC 3.1.1.11). Catalysed by pectinesterase: CFSAN001921_13095.
L-Ornithine <=> D-Ornithine (R00672, EC 5.1.1.10, 5.1.1.12). Catalysed by ornithine racemase: CFSAN001921_05000; amino-acid racemase: CFSAN001921_01990.
L-Arogenate <=> L-Phenylalanine. L-Arogenate <=> L-Phenylalanine + H2O + CO2 (R00691, EC 4.2.1.51). Catalysed by chorismate mutase / prephenate dehydratase: pheA.
N-Acetyl-D-glucosamine <=> N-Acetyl-D-glucosamine 6-phosphate. ATP + N-Acetyl-D-glucosamine <=> ADP + N-Acetyl-D-glucosamine 6-phosphate (R01201, EC 2.7.1.59). Catalysed by N-acetylglucosamine kinase: CFSAN001921_11075.
L-Ornithine <=> Putrescine. L-Ornithine <=> Putrescine + CO2 (R00670, EC 4.1.1.17). Catalysed by ornithine decarboxylase: CFSAN001921_01460, CFSAN001921_13525.
UDP-alpha-D-galactose <=> UDP-alpha-D-galactofuranose (R00505, EC 5.4.99.9). Catalysed by UDP-galactopyranose mutase: CFSAN001921_13430.
Hexadecanoic acid <=> Palmitoyl-CoA. ATP + Hexadecanoic acid + CoA <=> AMP + Palmitoyl-CoA + Diphosphate (R01280, EC 6.2.1.3). Catalysed by long-chain-fatty-acid---CoA ligase: CFSAN001921_07995.
